EMBL GEMs Escherichia coli str K 12 substr MG1655: Anaplerotic Reactions
Organism: Escherichia coli str K 12 substr MG1655
8 reactions and 10 genes.
The model file names no subsystems; reactions are grouped by the subsystem or pathway that their identifiers have in BiGG, VMH, KEGG or MetaCyc, so a group may be only a fragment of its pathway.

1. Isocitrate lyase, EC 4.1.3.1
   Isocitrate => Glyoxylate + Succinate  (cytosol)
   Genes: NP_418439.1

2. Malate synthase, EC 2.3.3.9
   Acetyl-CoA + Glyoxylate + H2O => Coenzyme A + H+ + L-Malate  (cytosol)
   Genes: NP_417450.1 or NP_418438.1

3. Malic enzyme (NAD), EC 1.1.1.39
   L-Malate + Nicotinamide adenine dinucleotide => CO2 + Nicotinamide adenine dinucleotide - reduced + Pyruvate  (cytosol)
   Genes: NP_415996.2

4. Malic enzyme (NADP), EC 1.1.1.40
   L-Malate + Nicotinamide adenine dinucleotide phosphate => CO2 + Nicotinamide adenine dinucleotide phosphate - reduced + Pyruvate  (cytosol)
   Genes: NP_416958.1

5. Inorganic diphosphatase, EC 3.6.1.1
   H2O + Diphosphate => H+ + 2 Phosphate  (cytosol)
   Genes: NP_416997.1 or NP_417224.1 or NP_418647.1

6. Inorganic triphosphatase, EC 3.6.1.25
   H2O + Inorganic triphosphate => H+ + Phosphate + Diphosphate  (cytosol)
   Genes: NP_416997.1 or NP_417224.1

7. Phosphoenolpyruvate carboxylase, EC 4.1.1.31
   CO2 + H2O + Phosphoenolpyruvate => H+ + Oxaloacetate + Phosphate  (cytosol)
   Genes: NP_418391.1

8. Phosphoenolpyruvate carboxykinase, EC 4.1.1.49
   ATP + Oxaloacetate => ADP + CO2 + Phosphoenolpyruvate  (cytosol)
   Genes: NP_417862.1

Genes: NP_418439.1, NP_417450.1, NP_418438.1, NP_415996.2, NP_416958.1, NP_416997.1, NP_417224.1, NP_418647.1, NP_418391.1, NP_417862.1